One subsystem of Path2Models BMID000000141042, a genome-scale metabolic model of Pseudomonas fluorescens F113: 21 reactions and 42 genes.
The model assigns no subsystems; reactions are grouped by the KEGG pathway of their KEGG reaction, so a group may be only a fragment of its pathway. Arrows are two-way because the pipeline did not curate directions.

1. CDP-diacylglycerol:L-serine 3-phosphatidyltransferase, EC 2.7.8.8
   H(+) + CMP + 3-sn-phosphatidyl-L-serine <-> a CDP-diacylglycerol + L-serine  (intracellular)
   Genes: PSF113_2843 or PSF113_4969 or MetaCyc_GJXA_2865_MONOMER or MetaCyc_GJXA_5001_MONOMER

2. CTP:phosphatidate cytidyltransferase, EC 2.7.7.41
   H(+) + diphosphate(3-) + a CDP-diacylglycerol <-> H(+) + a 1,2-diacylglycerol-3-phosphate + CTP(3-)  (intracellular)
   Genes: PSF113_1138 or PSF113_5211 or MetaCyc_GJXA_1154_MONOMER or MetaCyc_GJXA_5245_MONOMER

3. acyl-CoA:1-acyl-sn-glycerol-3-phosphate 2-O-acyltransferase, EC 2.3.1.51
   a 1,2-diacylglycerol-3-phosphate + CoA <-> 1-acyl-sn-glycerol 3-phosphate + acyl-CoA  (intracellular)
   Genes: PSF113_0008 or PSF113_1357 or PSF113_4097 or MetaCyc_GJXA_483_MONOMER or MetaCyc_GJXA_489_MONOMER or MetaCyc_GJXA_4404_MONOMER or MetaCyc_GJXA_5244_MONOMER

4. acyl-CoA:sn-glycerol-3-phosphate 1-O-acyltransferase, EC 2.3.1.15
   CoA + 1-acyl-sn-glycerol 3-phosphate <-> acyl-CoA + sn-glycerol 3-phosphate(2-)  (intracellular)
   Genes: PSF113_1116 or PSF113_4149 or PSF113_5367 or MetaCyc_GJXA_1132_MONOMER or MetaCyc_GJXA_4932_MONOMER

5. sn-Glycero-3-phosphoethanolamine glycerophosphohydrolase, EC 3.1.4.2, 3.1.4.46
   H2O + sn-glycero-3-phosphoethanolamine zwitterion <-> H(+) + ethanolamine + sn-glycerol 3-phosphate(2-)  (intracellular)
   Genes: PSF113_3970 or PSF113_4514

6. ethanolamine ammonia-lyase (acetaldehyde-forming), EC 4.3.1.7
   NH4(+) + acetaldehyde <-> ethanolamine  (intracellular)
   Genes: PSF113_5177 or PSF113_5178

7. L-1-phosphatidylethanolamine:L-serine phosphatidyltransferase, EC 2.7.8.29
   ethanolamine + 3-sn-phosphatidyl-L-serine <-> sn-glycero-3-phosphoethanolamine zwitterion + L-serine  (intracellular)
   Genes: PSF113_0549

8. Phsophatidyl-L-serine carboxy-lyase, EC 4.1.1.65
   H(+) + 3-sn-phosphatidyl-L-serine <-> CO(2) + sn-glycero-3-phosphoethanolamine zwitterion  (intracellular)
   Genes: PSF113_0549 or MetaCyc_GJXA_562_MONOMER

9. sn-Glycerol-3-phosphate:NAD+ 2-oxidoreductase, EC 1.1.1.261, 1.1.1.8, 1.1.1.94
   H(+) + NADH(2-) + glycerone phosphate <-> sn-glycerol 3-phosphate(2-) + NAD(+)  (intracellular)
   Genes: PSF113_4220 or MetaCyc_GJXA_4248_MONOMER

10. sn-Glycerol-3-phosphate:NADP+ 2-oxidoreductase, EC 1.1.1.261, 1.1.1.94
   H(+) + NADPH + glycerone phosphate <-> NADP(+) + sn-glycerol 3-phosphate(2-)  (intracellular)
   Genes: PSF113_4220 or MetaCyc_GJXA_4248_MONOMER

11. sn-Glycerol-3-phosphate:(acceptor) 2-oxidoreductase, EC 1.1.5.3, 1.1.99.5
   H(+) + sn-glycerol 3-phosphate(2-) + FAD <-> H(+) + FADH2 + glycerone phosphate  (intracellular)
   Genes: PSF113_4580

12. Phosphatidylglycerophosphate phosphohydrolase, EC 3.1.3.27
   H2O + 3-(3-sn-phosphatidyl)-sn-glycerol 1-phosphate <-> sn-glycerol 3-phosphate(2-) + phosphate  (intracellular)
   Genes: PSF113_5234

13. sn-Glycero-3-phosphocholine glycerophosphohydrolase, EC 3.1.4.2, 3.1.4.46
   H2O + L-alpha-glycerophosphocholine <-> H(+) + sn-glycerol 3-phosphate(2-) + choline  (intracellular)
   Genes: PSF113_3970 or PSF113_4514

14. Phosphatidylcholine phosphatidohydrolase, EC 3.1.4.4
   H(+) + a 1,2-diacylglycerol-3-phosphate + choline <-> a 1,2-diacyl-sn-glycero-3-phosphocholine + H2O  (intracellular)
   Genes: MetaCyc_GJXA_5792_MONOMER

15. CDP-diacylglycerol:sn-glycerol-3-phosphate 3-phosphatidyltransferase, EC 2.7.8.5
   H(+) + CMP + 3-(3-sn-phosphatidyl)-sn-glycerol 1-phosphate <-> a CDP-diacylglycerol + sn-glycerol 3-phosphate(2-)  (intracellular)
   Genes: PSF113_3286 or PSF113_5206 or MetaCyc_GJXA_3305_MONOMER or MetaCyc_GJXA_5240_MONOMER

16. CDP-diacylglycerol:phosphatidylglycerol 3-phosphatidyltransferase, EC 2.7.8.-, 2.7.8.5
   H(+) + CMP + a cardiolipin <-> a CDP-diacylglycerol + sn-glycerol 3-phosphate(2-)  (intracellular)
   Genes: PSF113_5257 or PSF113_5871 or MetaCyc_GJXA_5291_MONOMER

17. R07390, EC 2.7.8.-
   alditol + a cardiolipin <-> 2 sn-glycerol 3-phosphate(2-)  (intracellular)
   Genes: PSF113_5257 or PSF113_5871 or MetaCyc_GJXA_5291_MONOMER

18. ATP:1,2-diacylglycerol 3-phosphotransferase, EC 2.7.1.107
   H(+) + a 1,2-diacylglycerol-3-phosphate + ADP <-> ATP + 1,2-diacyl-sn-glycerol  (intracellular)
   Genes: PSF113_1199 or MetaCyc_GJXA_1216_MONOMER

19. 1,2-diacyl-sn-glycerol 3-phosphate phosphohydrolase, EC 3.1.3.4, 3.1.3.81
   1,2-diacyl-sn-glycerol + phosphate <-> a 1,2-diacylglycerol-3-phosphate + H2O  (intracellular)
   Genes: PSF113_1199

20. CTP:1,2-diacyl-sn-glycerol 3-phosphotransferase, EC 2.7.1.174
   H(+) + a 1,2-diacylglycerol-3-phosphate + CDP <-> 1,2-diacyl-sn-glycerol + CTP(3-)  (intracellular)
   Genes: PSF113_1199

21. R02744, EC 3.1.1.5
   H2O + 2-acylglycerophosphocholine <-> H(+) + L-alpha-glycerophosphocholine + fatty acid anion  (intracellular)
   Genes: MetaCyc_GJXA_3506_MONOMER or MetaCyc_GJXA_5620_MONOMER

Genes: PSF113_2843, PSF113_4969, MetaCyc_GJXA_2865_MONOMER, MetaCyc_GJXA_5001_MONOMER, PSF113_0008, PSF113_1357, PSF113_4097, MetaCyc_GJXA_483_MONOMER, MetaCyc_GJXA_489_MONOMER, MetaCyc_GJXA_4404_MONOMER, MetaCyc_GJXA_5244_MONOMER, PSF113_1116, PSF113_4149, PSF113_5367, MetaCyc_GJXA_1132_MONOMER, MetaCyc_GJXA_4932_MONOMER, PSF113_1199, MetaCyc_GJXA_1216_MONOMER, PSF113_3970, PSF113_4514, PSF113_4220, MetaCyc_GJXA_4248_MONOMER, PSF113_4580, PSF113_5177, PSF113_5178, PSF113_5234, PSF113_1138, PSF113_5211, MetaCyc_GJXA_1154_MONOMER, MetaCyc_GJXA_5245_MONOMER, PSF113_0549, MetaCyc_GJXA_562_MONOMER, PSF113_3286, PSF113_5206, MetaCyc_GJXA_3305_MONOMER, MetaCyc_GJXA_5240_MONOMER, PSF113_5257, PSF113_5871, MetaCyc_GJXA_5291_MONOMER, MetaCyc_GJXA_3506_MONOMER, MetaCyc_GJXA_5620_MONOMER, MetaCyc_GJXA_5792_MONOMER

Subsystem: Glycerophospholipid metabolism